One subsystem of Lactobacillus nasuensis JCM 17158 (Tjmoutinho/Lactobacillus), a genome-scale metabolic model of Lacticaseibacillus nasuensis JCM 17158: 7 reactions and 6 genes.
The model file names no subsystems; reactions are grouped by the subsystem or pathway that their identifiers have in BiGG, VMH, KEGG or MetaCyc, so a group may be only a fragment of its pathway.

- ATP + L-Lysine + UDP-N-acetylmuramoyl-L-alanyl-D-glutamate ⇌ ADP + Phosphate + H+ + UDP-N-acetylmuramoyl-L-alanyl-D-glutamyl-L-lysine in the cytosol. UDP-N-acetylmuramoyl-L-alanyl-D-glutamate:L-lysine gamma-ligase (ADP-forming) (EC 6.3.2.7), encoded by 1291734_._3_._peg_._2559.
- H2O + Bactoprenyl diphosphate → Phosphate + 2 H+ + Undecaprenylphosphate in the cytosol. Undecaprenyl-diphosphate phosphohydrolase (EC 3.6.1.27), encoded by 1291734_._3_._peg_._2038.
- Undecaprenylphosphate + UDPMurAc(oyl-L-Ala-D-gamma-Glu-L-Lys-D-Ala-D-Ala) ⇌ UMP + MurAc(oyl-L-Ala-D-gamma-Glu-L-Lys-D-Ala-D-Ala)-diphospho- undecaprenol in the cytosol. UDPMurAc(oyl-L-Ala-D-gamma-Glu-L-Lys-D-Ala-D-Ala):undecaprenyl-phosphate phospho-N-acetylmuramoyl-pentapeptide-transferase (EC 2.7.8.13), encoded by 1291734_._3_._peg_._1485.
- Undecaprenylphosphate + UDP-N-acetylmuramoyl-L-alanyl-D-glutamyl-6-carboxy-L-lysyl-D-alanyl- D-alanine ⇌ UMP + Undecaprenyl-diphospho-N-acetylmuramoyl-L-alanyl-D-glutamyl-meso-2-6-diaminopimeloyl-D-alanyl-D-alanine in the cytosol. UDP-N-acetylmuramoyl-L-alanyl-gamma-D-glutamyl-meso-2,6-diaminopimeloyl-D-alanyl-D-alanine:undecaprenyl-phosphate phospho-N-acetylmuramoyl-pentapeptide-transferase (EC 2.7.8.13), encoded by 1291734_._3_._peg_._1485.
- UDP-N-acetylglucosamine + Undecaprenyl-diphospho-N-acetylmuramoyl-L-alanyl-D-glutamyl-meso-2-6-diaminopimeloyl-D-alanyl-D-alanine ⇌ UDP + Undecaprenyl-diphospho-N-acetylmuramoyl--N-acetylglucosamine-L-ala-D-glu-meso-2-6-diaminopimeloyl-D-ala-D-ala in the cytosol. UDP-N-acetyl-D-glucosamine:undecaprenyl-diphospho-N-acetylmuramoyl-L-alanyl-gamma-D-glutamyl-meso-2,6-diaminopimeloyl-D-alanyl-D-alanine 4-beta-N-acetylglucosaminlytransferase (EC 2.4.1.227), encoded by 1291734_._3_._peg_._1487.
- UDP-N-acetylglucosamine + MurAc(oyl-L-Ala-D-gamma-Glu-L-Lys-D-Ala-D-Ala)-diphospho- undecaprenol ⇌ UDP + Undecaprenyl-diphospho-N-acetylmuramoyl-(N-acetylglucosamine)-L-alanyl-gamma-D-glutamyl-L-lysyl-D-alanyl-D-alanine in the cytosol. UDP-N-acetyl-D-glucosamine:N-acetyl-alpha-D-muramyl(oyl-L-Ala-gamma-D-Glu-L-Lys-D-Ala-D-Ala)-diphosphoundecaprenol 4-beta-N-acetylglucosaminlytransferase (EC 2.4.1.227), encoded by 1291734_._3_._peg_._1487.
- ATP + NH3 + Undecaprenyl-diphospho-N-acetylmuramoyl-(N-acetylglucosamine)-L-alanyl-gamma-D-glutamyl-L-lysyl-D-alanyl-D-alanine → ADP + Phosphate + H+ + Undecaprenyl-diphospho-N-acetylmuramoyl-(N-acetylglucosamine)-L-alanyl-D-isoglutaminyl-L-lysyl-D-alanyl-D-alanine in the cytosol. Undecaprenyl-diphospho-N-acetylmuramoyl-(N-acetylglucosamine)-L-alanyl-gamma-D-glutamyl-L-lysyl-D-alanyl-D-alanine:ammonia ligase (ADP-forming) (EC 6.3.5.-), encoded by 1291734_._3_._peg_._1005 or 1291734_._3_._peg_._1006.

Genes: 1291734_._3_._peg_._1487, 1291734_._3_._peg_._1485, 1291734_._3_._peg_._2559, 1291734_._3_._peg_._1005, 1291734_._3_._peg_._1006, 1291734_._3_._peg_._2038

Subsystem: Peptidoglycan biosynthesis